Carotenoid biosynthesis - Prochlorococcus sp. MIT 0801
KEGG pathway prm00906
Organism: Prochlorococcus sp. MIT 0801 (Prokaryotes > Bacteria > Cyanobacteriota > Prochlorococcus)
Derived from the reference map by orthology, which does not show that the pathway is active here.
Class: Metabolism > Metabolism of terpenoids and polyketides

[Lycopene biosynthesis, geranylgeranyl-PP => lycopene (module M00097, complete in this genome)]
Step 1: Geranylgeranyl diphosphate => Prephytoene diphosphate. 2 Geranylgeranyl diphosphate <=> Diphosphate + Prephytoene diphosphate (R02065, EC 2.5.1.32). Catalysed by 15-cis-phytoene synthase: EW15_0230.
Step 2: Prephytoene diphosphate => 15-cis-Phytoene. Prephytoene diphosphate <=> Diphosphate + 15-cis-Phytoene (R04218, EC 2.5.1.32). Catalysed by 15-cis-phytoene synthase: EW15_0230.
Step 3: 15-cis-Phytoene => 15,9'-dicis-Phytofluene. 15-cis-Phytoene + Plastoquinone <=> 15,9'-dicis-Phytofluene + Plastoquinol (R09653, EC 1.3.5.5). Catalysed by 15-cis-phytoene desaturase: EW15_0231.
Step 4: 15,9'-dicis-Phytofluene => 9,15,9'-tricis-zeta-Carotene. 15,9'-dicis-Phytofluene + Plastoquinone <=> 9,15,9'-tricis-zeta-Carotene + Plastoquinol (R09654, EC 1.3.5.5). Catalysed by 15-cis-phytoene desaturase: EW15_0231.
Step 5: 9,15,9'-tricis-zeta-Carotene <=> 9,9'-dicis-zeta-Carotene (R09655, EC 5.2.1.12). Catalysed by zeta-carotene isomerase: EW15_0235.
Step 6: 9,9'-dicis-zeta-Carotene => 7,9,9'-tricis-Neurosporene. 9,9'-dicis-zeta-Carotene + Quinone <=> 7,9,9'-tricis-Neurosporene + Hydroquinone (R09656, EC 1.3.5.6). Catalysed by zeta-carotene desaturase: EW15_0204.
Step 7: 7,9,9'-tricis-Neurosporene => 7,9,7',9'-tetracis-Lycopene. 7,9,9'-tricis-Neurosporene + Quinone <=> 7,9,7',9'-tetracis-Lycopene + Hydroquinone (R09658, EC 1.3.5.6). Catalysed by zeta-carotene desaturase: EW15_0204.
Step 8: 7,9,7',9'-tetracis-Lycopene <=> Lycopene (R07512, EC 5.2.1.13). Catalysed by prolycopene isomerase: EW15_1528.
Step 9: From the product of step 2: 15-cis-Phytoene => all-trans-Phytofluene. Reaction R09692. No gene is listed for this step.
Step 10: all-trans-Phytofluene => all-trans-zeta-Carotene. all-trans-Phytofluene + Acceptor <=> all-trans-zeta-Carotene + Reduced acceptor (R04787, EC 1.3.5.5). Catalysed by 15-cis-phytoene desaturase: EW15_0231.
Step 11: all-trans-zeta-Carotene => all-trans-Neurosporene. all-trans-zeta-Carotene + Reduced acceptor + Oxygen <=> all-trans-Neurosporene + 2 H2O + Acceptor (R04798, EC 1.3.5.6). Catalysed by zeta-carotene desaturase: EW15_0204.
Step 12: all-trans-Neurosporene => Lycopene. all-trans-Neurosporene + Reduced acceptor + Oxygen <=> Lycopene + Acceptor + 2 H2O (R04800, EC 1.3.5.6). Catalysed by zeta-carotene desaturase: EW15_0204.

[Zeaxanthin biosynthesis, lycopene => beta-carotene => zeaxanthin (module M01045, complete in this genome)]
Step 1: Lycopene <=> gamma-Carotene (R05341, EC 5.5.1.19). Catalysed by lycopene beta-cyclase: EW15_0738, EW15_1582.
Step 2: gamma-Carotene <=> beta-Carotene (R03824, EC 5.5.1.19). Catalysed by lycopene beta-cyclase: EW15_0738, EW15_1582.
Step 3: beta-Carotene => beta-Cryptoxanthin. beta-Carotene + 2 Reduced ferredoxin + H+ + Oxygen <=> beta-Cryptoxanthin + 2 Oxidized ferredoxin + H2O (R07558, EC 1.14.13.-). Catalysed by beta-carotene hydroxylase: EW15_0328.
Step 4: beta-Cryptoxanthin => Zeaxanthin. beta-Cryptoxanthin + 2 Reduced ferredoxin + H+ + Oxygen <=> Zeaxanthin + 2 Oxidized ferredoxin + H2O (R07559, EC 1.14.13.-). Catalysed by beta-carotene hydroxylase: EW15_0328.

[Further reactions]
delta-Carotene <=> alpha-Carotene (R06962, EC 5.5.1.19). Catalysed by lycopene beta-cyclase: EW15_0738, EW15_1582.
Prephytoene diphosphate => 15-cis-Phytoene. Prephytoene diphosphate <=> all-trans-Phytoene + Diphosphate (R07270, EC 2.5.1.32). Catalysed by 15-cis-phytoene synthase: EW15_0230.
15-cis-Phytoene => all-trans-Phytofluene. all-trans-Phytoene + Acceptor <=> all-trans-Phytofluene + Reduced acceptor (R04786, EC 1.3.5.5). Catalysed by 15-cis-phytoene desaturase: EW15_0231.
all-trans-Neurosporene <=> beta-Zeacarotene (R04801, EC 5.5.1.19). Catalysed by lycopene beta-cyclase: EW15_0738, EW15_1582.
beta-Zeacarotene <=> 7,8-Dihydro-beta-carotene (R07856, EC 5.5.1.19). Catalysed by lycopene beta-cyclase: EW15_0738, EW15_1582.
(2'S)-Deoxymyxol 2'-alpha-L-fucoside <=> (3R,2'S)-Myxol 2'-alpha-L-fucoside (R07556, EC 1.14.13.-). Catalysed by beta-carotene hydroxylase: EW15_0328.
(2'S)-Deoxymyxol 2'-(2,4-di-O-methyl-alpha-L-fucoside) <=> (3R,2'S)-Myxol 2'-(2,4-di-O-methyl-alpha-L-fucoside) (R07554, EC 1.14.13.-). Catalysed by beta-carotene hydroxylase: EW15_0328.
Echinenone => 3'-Hydroxyechinenone. Echinenone + 2 Reduced ferredoxin + H+ + Oxygen <=> 3'-Hydroxyechinenone + 2 Oxidized ferredoxin + H2O (R07561, EC 1.14.13.-). Catalysed by beta-carotene hydroxylase: EW15_0328.

[Modules complete in this genome]
Lycopene biosynthesis, geranylgeranyl-PP => lycopene (M00097)
Zeaxanthin biosynthesis, lycopene => beta-carotene => zeaxanthin (M01045)
